ME_matrix_GlcAer_WT (opencobra/cobratoolbox): Reactions with no subsystem (part 249 of 494)
Organism: an organism or community that the file does not name
61636 reactions.

- 2934 EF-G.GTP + 279 EF-Tu.GTP.ala1-tRNA + 117 EF-Tu.GTP.ala2-tRNA + 45 EF-Tu.GTP.arg1-tRNA + 9 EF-Tu.GTP.argU-tRNA + 36 EF-Tu.GTP.asn1-tRNA + 45 EF-Tu.GTP.asp1-tRNA + 18 EF-Tu.GTP.cysT-tRNA + 36 EF-Tu.GTP.gln1-tRNA + 9 EF-Tu.GTP.gln2-tRNA + 99 EF-Tu.GTP.glu1-tRNA + 162 EF-Tu.GTP.gly1-tRNA + 54 EF-Tu.GTP.glyT-tRNA + 108 EF-Tu.GTP.glyU-tRNA + 27 EF-Tu.GTP.hisR-tRNA + 270 EF-Tu.GTP.ile1-tRNA + 18 EF-Tu.GTP.ile2-tRNA + 144 EF-Tu.GTP.leu1-tRNA + 72 EF-Tu.GTP.leu2-tRNA + 63 EF-Tu.GTP.leuU-tRNA + 9 EF-Tu.GTP.leuW-tRNA + 27 EF-Tu.GTP.leuZ-tRNA + 126 EF-Tu.GTP.lys1-tRNA + 108 EF-Tu.GTP.met1-tRNA + 171 EF-Tu.GTP.phe1-tRNA + 90 EF-Tu.GTP.pro1-tRNA + 27 EF-Tu.GTP.pro2-tRNA + 9 EF-Tu.GTP.proL-tRNA + 18 EF-Tu.GTP.proM-tRNA + 45 EF-Tu.GTP.ser1-tRNA + 9 EF-Tu.GTP.ser2-tRNA + 63 EF-Tu.GTP.ser3-tRNA + 36 EF-Tu.GTP.serT-tRNA + 27 EF-Tu.GTP.serV-tRNA + 63 EF-Tu.GTP.thr1-tRNA + 63 EF-Tu.GTP.thr2-tRNA + 81 EF-Tu.GTP.thr3-tRNA + 18 EF-Tu.GTP.thrU-tRNA + 27 EF-Tu.GTP.trpT-tRNA + 27 EF-Tu.GTP.tyr1-tRNA + 198 EF-Tu.GTP.val1-tRNA + 45 EF-Tu.GTP.val2-tRNA + 36 EF-Tu.GTP.val3-tRNA + 14670 mg2 + rib_ini_b3909_9 -> rib_70_elo1_b3909_9_cplx. tl_elo_b3909_9_rib1, no gene assigned.
- 2925 H2O + rib_70_elo1_b3909_9_cplx -> 2925 EF-G.GDP + 2925 EF-Tu.GDP + 279 ala1_tRNA + 117 ala2_tRNA + 45 arg1_tRNA + 9 argU_tRNA + 36 asn1_tRNA + 45 asp1_tRNA + 18 cysT_tRNA + 9 fmet_tRNA + 36 gln1_tRNA + 9 gln2_tRNA + 99 glu1_tRNA + 162 gly1_tRNA + 54 glyT_tRNA + 108 glyU_tRNA + 5850 H+ + 27 hisR_tRNA + 270 ile1_tRNA + 18 ile2_tRNA + 144 leu1_tRNA + 72 leu2_tRNA + 63 leuU_tRNA + 9 leuW_tRNA + 27 leuZ_tRNA + 117 lys1_tRNA + 108 met1_tRNA + 14670 mg2 + 171 phe1_tRNA + 5850 Phosphate + 90 pro1_tRNA + 27 pro2_tRNA + 9 proL_tRNA + 18 proM_tRNA + rib_70_elo2_b3909_9_cplx + 45 ser1_tRNA + 9 ser2_tRNA + 63 ser3_tRNA + 36 serT_tRNA + 27 serV_tRNA + 63 thr1_tRNA + 63 thr2_tRNA + 81 thr3_tRNA + 18 thrU_tRNA + 27 trpT_tRNA + 27 tyr1_tRNA + 198 val1_tRNA + 45 val2_tRNA + 36 val3_tRNA. tl_elo_b3909_9_rib2, no gene assigned.
- 5083 EF-G.GTP + 476 EF-Tu.GTP.ala1-tRNA + 51 EF-Tu.GTP.ala2-tRNA + 136 EF-Tu.GTP.arg1-tRNA + 17 EF-Tu.GTP.argW-tRNA + 153 EF-Tu.GTP.argX-tRNA + 68 EF-Tu.GTP.asn1-tRNA + 272 EF-Tu.GTP.asp1-tRNA + 34 EF-Tu.GTP.cysT-tRNA + 170 EF-Tu.GTP.gln1-tRNA + 102 EF-Tu.GTP.gln2-tRNA + 153 EF-Tu.GTP.glu1-tRNA + 204 EF-Tu.GTP.gly1-tRNA + 68 EF-Tu.GTP.glyT-tRNA + 68 EF-Tu.GTP.glyU-tRNA + 153 EF-Tu.GTP.hisR-tRNA + 408 EF-Tu.GTP.ile1-tRNA + 17 EF-Tu.GTP.ile2-tRNA + 255 EF-Tu.GTP.leu1-tRNA + 153 EF-Tu.GTP.leu2-tRNA + 85 EF-Tu.GTP.leuU-tRNA + 68 EF-Tu.GTP.leuW-tRNA + 85 EF-Tu.GTP.leuZ-tRNA + 51 EF-Tu.GTP.lys1-tRNA + 170 EF-Tu.GTP.met1-tRNA + 153 EF-Tu.GTP.phe1-tRNA + 68 EF-Tu.GTP.pro1-tRNA + 51 EF-Tu.GTP.pro2-tRNA + 34 EF-Tu.GTP.proL-tRNA + 34 EF-Tu.GTP.proM-tRNA + 102 EF-Tu.GTP.ser1-tRNA + 85 EF-Tu.GTP.ser2-tRNA + 136 EF-Tu.GTP.ser3-tRNA + 51 EF-Tu.GTP.serT-tRNA + 102 EF-Tu.GTP.serV-tRNA + 34 EF-Tu.GTP.thr1-tRNA + 17 EF-Tu.GTP.thr2-tRNA + 102 EF-Tu.GTP.thr3-tRNA + 51 EF-Tu.GTP.thrU-tRNA + 102 EF-Tu.GTP.trpT-tRNA + 136 EF-Tu.GTP.tyr1-tRNA + 272 EF-Tu.GTP.val1-tRNA + 68 EF-Tu.GTP.val2-tRNA + 68 EF-Tu.GTP.val3-tRNA + 25415 mg2 + rib_ini_b3915_17 -> rib_70_elo1_b3915_17_cplx. tl_elo_b3915_17_rib1, no gene assigned.
- 5066 H2O + rib_70_elo1_b3915_17_cplx -> 5066 EF-G.GDP + 5066 EF-Tu.GDP + 476 ala1_tRNA + 51 ala2_tRNA + 136 arg1_tRNA + 17 argW_tRNA + 153 argX_tRNA + 68 asn1_tRNA + 272 asp1_tRNA + 34 cysT_tRNA + 17 fmet_tRNA + 170 gln1_tRNA + 102 gln2_tRNA + 153 glu1_tRNA + 204 gly1_tRNA + 68 glyT_tRNA + 68 glyU_tRNA + 10132 H+ + 153 hisR_tRNA + 408 ile1_tRNA + 17 ile2_tRNA + 255 leu1_tRNA + 153 leu2_tRNA + 85 leuU_tRNA + 68 leuW_tRNA + 85 leuZ_tRNA + 51 lys1_tRNA + 170 met1_tRNA + 25415 mg2 + 153 phe1_tRNA + 10132 Phosphate + 68 pro1_tRNA + 51 pro2_tRNA + 34 proL_tRNA + 34 proM_tRNA + rib_70_elo2_b3915_17_cplx + 102 ser1_tRNA + 85 ser2_tRNA + 136 ser3_tRNA + 34 serT_tRNA + 102 serV_tRNA + 34 thr1_tRNA + 17 thr2_tRNA + 102 thr3_tRNA + 51 thrU_tRNA + 102 trpT_tRNA + 136 tyr1_tRNA + 272 val1_tRNA + 68 val2_tRNA + 68 val3_tRNA. tl_elo_b3915_17_rib2, no gene assigned.
- 299 EF-G.GTP + 28 EF-Tu.GTP.ala1-tRNA + 3 EF-Tu.GTP.ala2-tRNA + 8 EF-Tu.GTP.arg1-tRNA + EF-Tu.GTP.argW-tRNA + 9 EF-Tu.GTP.argX-tRNA + 4 EF-Tu.GTP.asn1-tRNA + 16 EF-Tu.GTP.asp1-tRNA + 2 EF-Tu.GTP.cysT-tRNA + 10 EF-Tu.GTP.gln1-tRNA + 6 EF-Tu.GTP.gln2-tRNA + 9 EF-Tu.GTP.glu1-tRNA + 12 EF-Tu.GTP.gly1-tRNA + 4 EF-Tu.GTP.glyT-tRNA + 4 EF-Tu.GTP.glyU-tRNA + 9 EF-Tu.GTP.hisR-tRNA + 24 EF-Tu.GTP.ile1-tRNA + EF-Tu.GTP.ile2-tRNA + 15 EF-Tu.GTP.leu1-tRNA + 9 EF-Tu.GTP.leu2-tRNA + 5 EF-Tu.GTP.leuU-tRNA + 4 EF-Tu.GTP.leuW-tRNA + 5 EF-Tu.GTP.leuZ-tRNA + 3 EF-Tu.GTP.lys1-tRNA + 10 EF-Tu.GTP.met1-tRNA + 9 EF-Tu.GTP.phe1-tRNA + 4 EF-Tu.GTP.pro1-tRNA + 3 EF-Tu.GTP.pro2-tRNA + 2 EF-Tu.GTP.proL-tRNA + 2 EF-Tu.GTP.proM-tRNA + 6 EF-Tu.GTP.ser1-tRNA + 5 EF-Tu.GTP.ser2-tRNA + 8 EF-Tu.GTP.ser3-tRNA + 3 EF-Tu.GTP.serT-tRNA + 6 EF-Tu.GTP.serV-tRNA + 2 EF-Tu.GTP.thr1-tRNA + EF-Tu.GTP.thr2-tRNA + 6 EF-Tu.GTP.thr3-tRNA + 3 EF-Tu.GTP.thrU-tRNA + 6 EF-Tu.GTP.trpT-tRNA + 8 EF-Tu.GTP.tyr1-tRNA + 16 EF-Tu.GTP.val1-tRNA + 4 EF-Tu.GTP.val2-tRNA + 4 EF-Tu.GTP.val3-tRNA + 1495 mg2 + rib_ini_b3915_1 -> rib_70_elo1_b3915_1_cplx. tl_elo_b3915_1_rib1, no gene assigned.
- 298 H2O + rib_70_elo1_b3915_1_cplx -> 298 EF-G.GDP + 298 EF-Tu.GDP + 28 ala1_tRNA + 3 ala2_tRNA + 8 arg1_tRNA + argW_tRNA + 9 argX_tRNA + 4 asn1_tRNA + 16 asp1_tRNA + 2 cysT_tRNA + fmet_tRNA + 10 gln1_tRNA + 6 gln2_tRNA + 9 glu1_tRNA + 12 gly1_tRNA + 4 glyT_tRNA + 4 glyU_tRNA + 596 H+ + 9 hisR_tRNA + 24 ile1_tRNA + ile2_tRNA + 15 leu1_tRNA + 9 leu2_tRNA + 5 leuU_tRNA + 4 leuW_tRNA + 5 leuZ_tRNA + 3 lys1_tRNA + 10 met1_tRNA + 1495 mg2 + 9 phe1_tRNA + 596 Phosphate + 4 pro1_tRNA + 3 pro2_tRNA + 2 proL_tRNA + 2 proM_tRNA + rib_70_elo2_b3915_1_cplx + 6 ser1_tRNA + 5 ser2_tRNA + 8 ser3_tRNA + 2 serT_tRNA + 6 serV_tRNA + 2 thr1_tRNA + thr2_tRNA + 6 thr3_tRNA + 3 thrU_tRNA + 6 trpT_tRNA + 8 tyr1_tRNA + 16 val1_tRNA + 4 val2_tRNA + 4 val3_tRNA. tl_elo_b3915_1_rib2, no gene assigned.
- 2392 EF-G.GTP + 224 EF-Tu.GTP.ala1-tRNA + 24 EF-Tu.GTP.ala2-tRNA + 64 EF-Tu.GTP.arg1-tRNA + 8 EF-Tu.GTP.argW-tRNA + 72 EF-Tu.GTP.argX-tRNA + 32 EF-Tu.GTP.asn1-tRNA + 128 EF-Tu.GTP.asp1-tRNA + 16 EF-Tu.GTP.cysT-tRNA + 80 EF-Tu.GTP.gln1-tRNA + 48 EF-Tu.GTP.gln2-tRNA + 72 EF-Tu.GTP.glu1-tRNA + 96 EF-Tu.GTP.gly1-tRNA + 32 EF-Tu.GTP.glyT-tRNA + 32 EF-Tu.GTP.glyU-tRNA + 72 EF-Tu.GTP.hisR-tRNA + 192 EF-Tu.GTP.ile1-tRNA + 8 EF-Tu.GTP.ile2-tRNA + 120 EF-Tu.GTP.leu1-tRNA + 72 EF-Tu.GTP.leu2-tRNA + 40 EF-Tu.GTP.leuU-tRNA + 32 EF-Tu.GTP.leuW-tRNA + 40 EF-Tu.GTP.leuZ-tRNA + 24 EF-Tu.GTP.lys1-tRNA + 80 EF-Tu.GTP.met1-tRNA + 72 EF-Tu.GTP.phe1-tRNA + 32 EF-Tu.GTP.pro1-tRNA + 24 EF-Tu.GTP.pro2-tRNA + 16 EF-Tu.GTP.proL-tRNA + 16 EF-Tu.GTP.proM-tRNA + 48 EF-Tu.GTP.ser1-tRNA + 40 EF-Tu.GTP.ser2-tRNA + 64 EF-Tu.GTP.ser3-tRNA + 24 EF-Tu.GTP.serT-tRNA + 48 EF-Tu.GTP.serV-tRNA + 16 EF-Tu.GTP.thr1-tRNA + 8 EF-Tu.GTP.thr2-tRNA + 48 EF-Tu.GTP.thr3-tRNA + 24 EF-Tu.GTP.thrU-tRNA + 48 EF-Tu.GTP.trpT-tRNA + 64 EF-Tu.GTP.tyr1-tRNA + 128 EF-Tu.GTP.val1-tRNA + 32 EF-Tu.GTP.val2-tRNA + 32 EF-Tu.GTP.val3-tRNA + 11960 mg2 + rib_ini_b3915_8 -> rib_70_elo1_b3915_8_cplx. tl_elo_b3915_8_rib1, no gene assigned.
- 2384 H2O + rib_70_elo1_b3915_8_cplx -> 2384 EF-G.GDP + 2384 EF-Tu.GDP + 224 ala1_tRNA + 24 ala2_tRNA + 64 arg1_tRNA + 8 argW_tRNA + 72 argX_tRNA + 32 asn1_tRNA + 128 asp1_tRNA + 16 cysT_tRNA + 8 fmet_tRNA + 80 gln1_tRNA + 48 gln2_tRNA + 72 glu1_tRNA + 96 gly1_tRNA + 32 glyT_tRNA + 32 glyU_tRNA + 4768 H+ + 72 hisR_tRNA + 192 ile1_tRNA + 8 ile2_tRNA + 120 leu1_tRNA + 72 leu2_tRNA + 40 leuU_tRNA + 32 leuW_tRNA + 40 leuZ_tRNA + 24 lys1_tRNA + 80 met1_tRNA + 11960 mg2 + 72 phe1_tRNA + 4768 Phosphate + 32 pro1_tRNA + 24 pro2_tRNA + 16 proL_tRNA + 16 proM_tRNA + rib_70_elo2_b3915_8_cplx + 48 ser1_tRNA + 40 ser2_tRNA + 64 ser3_tRNA + 16 serT_tRNA + 48 serV_tRNA + 16 thr1_tRNA + 8 thr2_tRNA + 48 thr3_tRNA + 24 thrU_tRNA + 48 trpT_tRNA + 64 tyr1_tRNA + 128 val1_tRNA + 32 val2_tRNA + 32 val3_tRNA. tl_elo_b3915_8_rib2, no gene assigned.
- 5742 EF-G.GTP + 414 EF-Tu.GTP.ala1-tRNA + 72 EF-Tu.GTP.ala2-tRNA + 396 EF-Tu.GTP.arg1-tRNA + 144 EF-Tu.GTP.asn1-tRNA + 414 EF-Tu.GTP.asp1-tRNA + 108 EF-Tu.GTP.cysT-tRNA + 90 EF-Tu.GTP.gln1-tRNA + 378 EF-Tu.GTP.glu1-tRNA + 648 EF-Tu.GTP.gly1-tRNA + 18 EF-Tu.GTP.glyT-tRNA + 18 EF-Tu.GTP.glyU-tRNA + 126 EF-Tu.GTP.hisR-tRNA + 504 EF-Tu.GTP.ile1-tRNA + 378 EF-Tu.GTP.leu1-tRNA + 36 EF-Tu.GTP.leu2-tRNA + 18 EF-Tu.GTP.leuU-tRNA + 18 EF-Tu.GTP.leuW-tRNA + 252 EF-Tu.GTP.lys1-tRNA + 198 EF-Tu.GTP.met1-tRNA + 180 EF-Tu.GTP.phe1-tRNA + 108 EF-Tu.GTP.pro1-tRNA + 18 EF-Tu.GTP.pro2-tRNA + 18 EF-Tu.GTP.proM-tRNA + 54 EF-Tu.GTP.ser1-tRNA + 126 EF-Tu.GTP.ser2-tRNA + 72 EF-Tu.GTP.serV-tRNA + 108 EF-Tu.GTP.thr1-tRNA + 90 EF-Tu.GTP.thr2-tRNA + 36 EF-Tu.GTP.thr3-tRNA + 36 EF-Tu.GTP.thrU-tRNA + 18 EF-Tu.GTP.trpT-tRNA + 198 EF-Tu.GTP.tyr1-tRNA + 288 EF-Tu.GTP.val1-tRNA + 162 EF-Tu.GTP.val3-tRNA + 28710 mg2 + rib_ini_b3916_18 -> rib_70_elo1_b3916_18_cplx. tl_elo_b3916_18_rib1, no gene assigned.
- 5724 H2O + rib_70_elo1_b3916_18_cplx -> 5724 EF-G.GDP + 5724 EF-Tu.GDP + 414 ala1_tRNA + 72 ala2_tRNA + 396 arg1_tRNA + 144 asn1_tRNA + 414 asp1_tRNA + 108 cysT_tRNA + 18 fmet_tRNA + 90 gln1_tRNA + 378 glu1_tRNA + 648 gly1_tRNA + 18 glyT_tRNA + 18 glyU_tRNA + 11448 H+ + 126 hisR_tRNA + 504 ile1_tRNA + 378 leu1_tRNA + 36 leu2_tRNA + 18 leuU_tRNA + 18 leuW_tRNA + 252 lys1_tRNA + 198 met1_tRNA + 28710 mg2 + 180 phe1_tRNA + 11448 Phosphate + 108 pro1_tRNA + 18 pro2_tRNA + 18 proM_tRNA + rib_70_elo2_b3916_18_cplx + 54 ser1_tRNA + 126 ser2_tRNA + 72 serV_tRNA + 108 thr1_tRNA + 90 thr2_tRNA + 36 thr3_tRNA + 36 thrU_tRNA + 18 trpT_tRNA + 180 tyr1_tRNA + 288 val1_tRNA + 162 val3_tRNA. tl_elo_b3916_18_rib2, no gene assigned.
- 319 EF-G.GTP + 23 EF-Tu.GTP.ala1-tRNA + 4 EF-Tu.GTP.ala2-tRNA + 22 EF-Tu.GTP.arg1-tRNA + 8 EF-Tu.GTP.asn1-tRNA + 23 EF-Tu.GTP.asp1-tRNA + 6 EF-Tu.GTP.cysT-tRNA + 5 EF-Tu.GTP.gln1-tRNA + 21 EF-Tu.GTP.glu1-tRNA + 36 EF-Tu.GTP.gly1-tRNA + EF-Tu.GTP.glyT-tRNA + EF-Tu.GTP.glyU-tRNA + 7 EF-Tu.GTP.hisR-tRNA + 28 EF-Tu.GTP.ile1-tRNA + 21 EF-Tu.GTP.leu1-tRNA + 2 EF-Tu.GTP.leu2-tRNA + EF-Tu.GTP.leuU-tRNA + EF-Tu.GTP.leuW-tRNA + 14 EF-Tu.GTP.lys1-tRNA + 11 EF-Tu.GTP.met1-tRNA + 10 EF-Tu.GTP.phe1-tRNA + 6 EF-Tu.GTP.pro1-tRNA + EF-Tu.GTP.pro2-tRNA + EF-Tu.GTP.proM-tRNA + 3 EF-Tu.GTP.ser1-tRNA + 7 EF-Tu.GTP.ser2-tRNA + 4 EF-Tu.GTP.serV-tRNA + 6 EF-Tu.GTP.thr1-tRNA + 5 EF-Tu.GTP.thr2-tRNA + 2 EF-Tu.GTP.thr3-tRNA + 2 EF-Tu.GTP.thrU-tRNA + EF-Tu.GTP.trpT-tRNA + 11 EF-Tu.GTP.tyr1-tRNA + 16 EF-Tu.GTP.val1-tRNA + 9 EF-Tu.GTP.val3-tRNA + 1595 mg2 + rib_ini_b3916_1 -> rib_70_elo1_b3916_1_cplx. tl_elo_b3916_1_rib1, no gene assigned.
- 318 H2O + rib_70_elo1_b3916_1_cplx -> 318 EF-G.GDP + 318 EF-Tu.GDP + 23 ala1_tRNA + 4 ala2_tRNA + 22 arg1_tRNA + 8 asn1_tRNA + 23 asp1_tRNA + 6 cysT_tRNA + fmet_tRNA + 5 gln1_tRNA + 21 glu1_tRNA + 36 gly1_tRNA + glyT_tRNA + glyU_tRNA + 636 H+ + 7 hisR_tRNA + 28 ile1_tRNA + 21 leu1_tRNA + 2 leu2_tRNA + leuU_tRNA + leuW_tRNA + 14 lys1_tRNA + 11 met1_tRNA + 1595 mg2 + 10 phe1_tRNA + 636 Phosphate + 6 pro1_tRNA + pro2_tRNA + proM_tRNA + rib_70_elo2_b3916_1_cplx + 3 ser1_tRNA + 7 ser2_tRNA + 4 serV_tRNA + 6 thr1_tRNA + 5 thr2_tRNA + 2 thr3_tRNA + 2 thrU_tRNA + trpT_tRNA + 10 tyr1_tRNA + 16 val1_tRNA + 9 val3_tRNA. tl_elo_b3916_1_rib2, no gene assigned.
- 2871 EF-G.GTP + 207 EF-Tu.GTP.ala1-tRNA + 36 EF-Tu.GTP.ala2-tRNA + 198 EF-Tu.GTP.arg1-tRNA + 72 EF-Tu.GTP.asn1-tRNA + 207 EF-Tu.GTP.asp1-tRNA + 54 EF-Tu.GTP.cysT-tRNA + 45 EF-Tu.GTP.gln1-tRNA + 189 EF-Tu.GTP.glu1-tRNA + 324 EF-Tu.GTP.gly1-tRNA + 9 EF-Tu.GTP.glyT-tRNA + 9 EF-Tu.GTP.glyU-tRNA + 63 EF-Tu.GTP.hisR-tRNA + 252 EF-Tu.GTP.ile1-tRNA + 189 EF-Tu.GTP.leu1-tRNA + 18 EF-Tu.GTP.leu2-tRNA + 9 EF-Tu.GTP.leuU-tRNA + 9 EF-Tu.GTP.leuW-tRNA + 126 EF-Tu.GTP.lys1-tRNA + 99 EF-Tu.GTP.met1-tRNA + 90 EF-Tu.GTP.phe1-tRNA + 54 EF-Tu.GTP.pro1-tRNA + 9 EF-Tu.GTP.pro2-tRNA + 9 EF-Tu.GTP.proM-tRNA + 27 EF-Tu.GTP.ser1-tRNA + 63 EF-Tu.GTP.ser2-tRNA + 36 EF-Tu.GTP.serV-tRNA + 54 EF-Tu.GTP.thr1-tRNA + 45 EF-Tu.GTP.thr2-tRNA + 18 EF-Tu.GTP.thr3-tRNA + 18 EF-Tu.GTP.thrU-tRNA + 9 EF-Tu.GTP.trpT-tRNA + 99 EF-Tu.GTP.tyr1-tRNA + 144 EF-Tu.GTP.val1-tRNA + 81 EF-Tu.GTP.val3-tRNA + 14355 mg2 + rib_ini_b3916_9 -> rib_70_elo1_b3916_9_cplx. tl_elo_b3916_9_rib1, no gene assigned.
- 2862 H2O + rib_70_elo1_b3916_9_cplx -> 2862 EF-G.GDP + 2862 EF-Tu.GDP + 207 ala1_tRNA + 36 ala2_tRNA + 198 arg1_tRNA + 72 asn1_tRNA + 207 asp1_tRNA + 54 cysT_tRNA + 9 fmet_tRNA + 45 gln1_tRNA + 189 glu1_tRNA + 324 gly1_tRNA + 9 glyT_tRNA + 9 glyU_tRNA + 5724 H+ + 63 hisR_tRNA + 252 ile1_tRNA + 189 leu1_tRNA + 18 leu2_tRNA + 9 leuU_tRNA + 9 leuW_tRNA + 126 lys1_tRNA + 99 met1_tRNA + 14355 mg2 + 90 phe1_tRNA + 5724 Phosphate + 54 pro1_tRNA + 9 pro2_tRNA + 9 proM_tRNA + rib_70_elo2_b3916_9_cplx + 27 ser1_tRNA + 63 ser2_tRNA + 36 serV_tRNA + 54 thr1_tRNA + 45 thr2_tRNA + 18 thr3_tRNA + 18 thrU_tRNA + 9 trpT_tRNA + 90 tyr1_tRNA + 144 val1_tRNA + 81 val3_tRNA. tl_elo_b3916_9_rib2, no gene assigned.
- 6232 EF-G.GTP + 532 EF-Tu.GTP.ala1-tRNA + 114 EF-Tu.GTP.ala2-tRNA + 209 EF-Tu.GTP.arg1-tRNA + 38 EF-Tu.GTP.argX-tRNA + 380 EF-Tu.GTP.asn1-tRNA + 361 EF-Tu.GTP.asp1-tRNA + 171 EF-Tu.GTP.gln1-tRNA + 57 EF-Tu.GTP.gln2-tRNA + 437 EF-Tu.GTP.glu1-tRNA + 361 EF-Tu.GTP.gly1-tRNA + 38 EF-Tu.GTP.glyT-tRNA + 57 EF-Tu.GTP.glyU-tRNA + 114 EF-Tu.GTP.hisR-tRNA + 342 EF-Tu.GTP.ile1-tRNA + 304 EF-Tu.GTP.leu1-tRNA + 38 EF-Tu.GTP.leu2-tRNA + 76 EF-Tu.GTP.leuU-tRNA + 38 EF-Tu.GTP.leuZ-tRNA + 532 EF-Tu.GTP.lys1-tRNA + 19 EF-Tu.GTP.met1-tRNA + 209 EF-Tu.GTP.phe1-tRNA + 133 EF-Tu.GTP.pro1-tRNA + 19 EF-Tu.GTP.pro2-tRNA + 76 EF-Tu.GTP.proM-tRNA + 57 EF-Tu.GTP.ser1-tRNA + 57 EF-Tu.GTP.ser2-tRNA + 76 EF-Tu.GTP.ser3-tRNA + 57 EF-Tu.GTP.serT-tRNA + 95 EF-Tu.GTP.serV-tRNA + 76 EF-Tu.GTP.thr1-tRNA + 95 EF-Tu.GTP.thr2-tRNA + 133 EF-Tu.GTP.thr3-tRNA + 19 EF-Tu.GTP.thrU-tRNA + 152 EF-Tu.GTP.trpT-tRNA + 266 EF-Tu.GTP.tyr1-tRNA + 247 EF-Tu.GTP.val1-tRNA + 114 EF-Tu.GTP.val2-tRNA + 133 EF-Tu.GTP.val3-tRNA + 31160 mg2 + rib_ini_b3917_19 -> rib_70_elo1_b3917_19_cplx. tl_elo_b3917_19_rib1, no gene assigned.
- 6213 H2O + rib_70_elo1_b3917_19_cplx -> 6213 EF-G.GDP + 6213 EF-Tu.GDP + 532 ala1_tRNA + 114 ala2_tRNA + 190 arg1_tRNA + 38 argX_tRNA + 380 asn1_tRNA + 361 asp1_tRNA + 19 fmet_tRNA + 171 gln1_tRNA + 57 gln2_tRNA + 437 glu1_tRNA + 361 gly1_tRNA + 38 glyT_tRNA + 57 glyU_tRNA + 12426 H+ + 114 hisR_tRNA + 342 ile1_tRNA + 304 leu1_tRNA + 38 leu2_tRNA + 76 leuU_tRNA + 38 leuZ_tRNA + 532 lys1_tRNA + 19 met1_tRNA + 31160 mg2 + 209 phe1_tRNA + 12426 Phosphate + 133 pro1_tRNA + 19 pro2_tRNA + 76 proM_tRNA + rib_70_elo2_b3917_19_cplx + 57 ser1_tRNA + 57 ser2_tRNA + 76 ser3_tRNA + 57 serT_tRNA + 95 serV_tRNA + 76 thr1_tRNA + 95 thr2_tRNA + 133 thr3_tRNA + 19 thrU_tRNA + 152 trpT_tRNA + 266 tyr1_tRNA + 247 val1_tRNA + 114 val2_tRNA + 133 val3_tRNA. tl_elo_b3917_19_rib2, no gene assigned.
- 328 EF-G.GTP + 28 EF-Tu.GTP.ala1-tRNA + 6 EF-Tu.GTP.ala2-tRNA + 11 EF-Tu.GTP.arg1-tRNA + 2 EF-Tu.GTP.argX-tRNA + 20 EF-Tu.GTP.asn1-tRNA + 19 EF-Tu.GTP.asp1-tRNA + 9 EF-Tu.GTP.gln1-tRNA + 3 EF-Tu.GTP.gln2-tRNA + 23 EF-Tu.GTP.glu1-tRNA + 19 EF-Tu.GTP.gly1-tRNA + 2 EF-Tu.GTP.glyT-tRNA + 3 EF-Tu.GTP.glyU-tRNA + 6 EF-Tu.GTP.hisR-tRNA + 18 EF-Tu.GTP.ile1-tRNA + 16 EF-Tu.GTP.leu1-tRNA + 2 EF-Tu.GTP.leu2-tRNA + 4 EF-Tu.GTP.leuU-tRNA + 2 EF-Tu.GTP.leuZ-tRNA + 28 EF-Tu.GTP.lys1-tRNA + EF-Tu.GTP.met1-tRNA + 11 EF-Tu.GTP.phe1-tRNA + 7 EF-Tu.GTP.pro1-tRNA + EF-Tu.GTP.pro2-tRNA + 4 EF-Tu.GTP.proM-tRNA + 3 EF-Tu.GTP.ser1-tRNA + 3 EF-Tu.GTP.ser2-tRNA + 4 EF-Tu.GTP.ser3-tRNA + 3 EF-Tu.GTP.serT-tRNA + 5 EF-Tu.GTP.serV-tRNA + 4 EF-Tu.GTP.thr1-tRNA + 5 EF-Tu.GTP.thr2-tRNA + 7 EF-Tu.GTP.thr3-tRNA + EF-Tu.GTP.thrU-tRNA + 8 EF-Tu.GTP.trpT-tRNA + 14 EF-Tu.GTP.tyr1-tRNA + 13 EF-Tu.GTP.val1-tRNA + 6 EF-Tu.GTP.val2-tRNA + 7 EF-Tu.GTP.val3-tRNA + 1640 mg2 + rib_ini_b3917_1 -> rib_70_elo1_b3917_1_cplx. tl_elo_b3917_1_rib1, no gene assigned.
- 327 H2O + rib_70_elo1_b3917_1_cplx -> 327 EF-G.GDP + 327 EF-Tu.GDP + 28 ala1_tRNA + 6 ala2_tRNA + 10 arg1_tRNA + 2 argX_tRNA + 20 asn1_tRNA + 19 asp1_tRNA + fmet_tRNA + 9 gln1_tRNA + 3 gln2_tRNA + 23 glu1_tRNA + 19 gly1_tRNA + 2 glyT_tRNA + 3 glyU_tRNA + 654 H+ + 6 hisR_tRNA + 18 ile1_tRNA + 16 leu1_tRNA + 2 leu2_tRNA + 4 leuU_tRNA + 2 leuZ_tRNA + 28 lys1_tRNA + met1_tRNA + 1640 mg2 + 11 phe1_tRNA + 654 Phosphate + 7 pro1_tRNA + pro2_tRNA + 4 proM_tRNA + rib_70_elo2_b3917_1_cplx + 3 ser1_tRNA + 3 ser2_tRNA + 4 ser3_tRNA + 3 serT_tRNA + 5 serV_tRNA + 4 thr1_tRNA + 5 thr2_tRNA + 7 thr3_tRNA + thrU_tRNA + 8 trpT_tRNA + 14 tyr1_tRNA + 13 val1_tRNA + 6 val2_tRNA + 7 val3_tRNA. tl_elo_b3917_1_rib2, no gene assigned.
- 2952 EF-G.GTP + 252 EF-Tu.GTP.ala1-tRNA + 54 EF-Tu.GTP.ala2-tRNA + 99 EF-Tu.GTP.arg1-tRNA + 18 EF-Tu.GTP.argX-tRNA + 180 EF-Tu.GTP.asn1-tRNA + 171 EF-Tu.GTP.asp1-tRNA + 81 EF-Tu.GTP.gln1-tRNA + 27 EF-Tu.GTP.gln2-tRNA + 207 EF-Tu.GTP.glu1-tRNA + 171 EF-Tu.GTP.gly1-tRNA + 18 EF-Tu.GTP.glyT-tRNA + 27 EF-Tu.GTP.glyU-tRNA + 54 EF-Tu.GTP.hisR-tRNA + 162 EF-Tu.GTP.ile1-tRNA + 144 EF-Tu.GTP.leu1-tRNA + 18 EF-Tu.GTP.leu2-tRNA + 36 EF-Tu.GTP.leuU-tRNA + 18 EF-Tu.GTP.leuZ-tRNA + 252 EF-Tu.GTP.lys1-tRNA + 9 EF-Tu.GTP.met1-tRNA + 99 EF-Tu.GTP.phe1-tRNA + 63 EF-Tu.GTP.pro1-tRNA + 9 EF-Tu.GTP.pro2-tRNA + 36 EF-Tu.GTP.proM-tRNA + 27 EF-Tu.GTP.ser1-tRNA + 27 EF-Tu.GTP.ser2-tRNA + 36 EF-Tu.GTP.ser3-tRNA + 27 EF-Tu.GTP.serT-tRNA + 45 EF-Tu.GTP.serV-tRNA + 36 EF-Tu.GTP.thr1-tRNA + 45 EF-Tu.GTP.thr2-tRNA + 63 EF-Tu.GTP.thr3-tRNA + 9 EF-Tu.GTP.thrU-tRNA + 72 EF-Tu.GTP.trpT-tRNA + 126 EF-Tu.GTP.tyr1-tRNA + 117 EF-Tu.GTP.val1-tRNA + 54 EF-Tu.GTP.val2-tRNA + 63 EF-Tu.GTP.val3-tRNA + 14760 mg2 + rib_ini_b3917_9 -> rib_70_elo1_b3917_9_cplx. tl_elo_b3917_9_rib1, no gene assigned.
- 2943 H2O + rib_70_elo1_b3917_9_cplx -> 2943 EF-G.GDP + 2943 EF-Tu.GDP + 252 ala1_tRNA + 54 ala2_tRNA + 90 arg1_tRNA + 18 argX_tRNA + 180 asn1_tRNA + 171 asp1_tRNA + 9 fmet_tRNA + 81 gln1_tRNA + 27 gln2_tRNA + 207 glu1_tRNA + 171 gly1_tRNA + 18 glyT_tRNA + 27 glyU_tRNA + 5886 H+ + 54 hisR_tRNA + 162 ile1_tRNA + 144 leu1_tRNA + 18 leu2_tRNA + 36 leuU_tRNA + 18 leuZ_tRNA + 252 lys1_tRNA + 9 met1_tRNA + 14760 mg2 + 99 phe1_tRNA + 5886 Phosphate + 63 pro1_tRNA + 9 pro2_tRNA + 36 proM_tRNA + rib_70_elo2_b3917_9_cplx + 27 ser1_tRNA + 27 ser2_tRNA + 36 ser3_tRNA + 27 serT_tRNA + 45 serV_tRNA + 36 thr1_tRNA + 45 thr2_tRNA + 63 thr3_tRNA + 9 thrU_tRNA + 72 trpT_tRNA + 126 tyr1_tRNA + 117 val1_tRNA + 54 val2_tRNA + 63 val3_tRNA. tl_elo_b3917_9_rib2, no gene assigned.
- 3500 EF-G.GTP + 196 EF-Tu.GTP.ala1-tRNA + 56 EF-Tu.GTP.ala2-tRNA + 224 EF-Tu.GTP.arg1-tRNA + 42 EF-Tu.GTP.argX-tRNA + 210 EF-Tu.GTP.asn1-tRNA + 126 EF-Tu.GTP.asp1-tRNA + 56 EF-Tu.GTP.cysT-tRNA + 112 EF-Tu.GTP.gln1-tRNA + 84 EF-Tu.GTP.gln2-tRNA + 224 EF-Tu.GTP.glu1-tRNA + 126 EF-Tu.GTP.gly1-tRNA + 28 EF-Tu.GTP.glyT-tRNA + 42 EF-Tu.GTP.glyU-tRNA + 84 EF-Tu.GTP.hisR-tRNA + 154 EF-Tu.GTP.ile1-tRNA + 14 EF-Tu.GTP.ile2-tRNA + 154 EF-Tu.GTP.leu1-tRNA + 154 EF-Tu.GTP.leu2-tRNA + 70 EF-Tu.GTP.leuU-tRNA + 14 EF-Tu.GTP.leuW-tRNA + 42 EF-Tu.GTP.leuZ-tRNA + 126 EF-Tu.GTP.lys1-tRNA + 98 EF-Tu.GTP.met1-tRNA + 98 EF-Tu.GTP.phe1-tRNA + 28 EF-Tu.GTP.pro1-tRNA + 70 EF-Tu.GTP.pro2-tRNA + 42 EF-Tu.GTP.proL-tRNA + 84 EF-Tu.GTP.proM-tRNA + 14 EF-Tu.GTP.ser1-tRNA + 28 EF-Tu.GTP.ser2-tRNA + 28 EF-Tu.GTP.ser3-tRNA + 42 EF-Tu.GTP.serT-tRNA + 98 EF-Tu.GTP.serV-tRNA + 42 EF-Tu.GTP.thr1-tRNA + 14 EF-Tu.GTP.thr2-tRNA + 70 EF-Tu.GTP.thr3-tRNA + 28 EF-Tu.GTP.thrU-tRNA + 56 EF-Tu.GTP.trpT-tRNA + 98 EF-Tu.GTP.tyr1-tRNA + 126 EF-Tu.GTP.val1-tRNA + 28 EF-Tu.GTP.val2-tRNA + 70 EF-Tu.GTP.val3-tRNA + 17500 mg2 + rib_ini_b3918_14 -> rib_70_elo1_b3918_14_cplx. tl_elo_b3918_14_rib1, no gene assigned.
- 3486 H2O + rib_70_elo1_b3918_14_cplx -> 3486 EF-G.GDP + 3486 EF-Tu.GDP + 196 ala1_tRNA + 56 ala2_tRNA + 210 arg1_tRNA + 42 argX_tRNA + 210 asn1_tRNA + 126 asp1_tRNA + 56 cysT_tRNA + 14 fmet_tRNA + 112 gln1_tRNA + 84 gln2_tRNA + 224 glu1_tRNA + 126 gly1_tRNA + 28 glyT_tRNA + 42 glyU_tRNA + 6972 H+ + 84 hisR_tRNA + 154 ile1_tRNA + 14 ile2_tRNA + 154 leu1_tRNA + 154 leu2_tRNA + 70 leuU_tRNA + 14 leuW_tRNA + 42 leuZ_tRNA + 126 lys1_tRNA + 98 met1_tRNA + 17500 mg2 + 98 phe1_tRNA + 6972 Phosphate + 28 pro1_tRNA + 70 pro2_tRNA + 42 proL_tRNA + 84 proM_tRNA + rib_70_elo2_b3918_14_cplx + 14 ser1_tRNA + 28 ser2_tRNA + 28 ser3_tRNA + 42 serT_tRNA + 98 serV_tRNA + 42 thr1_tRNA + 14 thr2_tRNA + 70 thr3_tRNA + 28 thrU_tRNA + 56 trpT_tRNA + 98 tyr1_tRNA + 126 val1_tRNA + 28 val2_tRNA + 70 val3_tRNA. tl_elo_b3918_14_rib2, no gene assigned.
- 250 EF-G.GTP + 14 EF-Tu.GTP.ala1-tRNA + 4 EF-Tu.GTP.ala2-tRNA + 16 EF-Tu.GTP.arg1-tRNA + 3 EF-Tu.GTP.argX-tRNA + 15 EF-Tu.GTP.asn1-tRNA + 9 EF-Tu.GTP.asp1-tRNA + 4 EF-Tu.GTP.cysT-tRNA + 8 EF-Tu.GTP.gln1-tRNA + 6 EF-Tu.GTP.gln2-tRNA + 16 EF-Tu.GTP.glu1-tRNA + 9 EF-Tu.GTP.gly1-tRNA + 2 EF-Tu.GTP.glyT-tRNA + 3 EF-Tu.GTP.glyU-tRNA + 6 EF-Tu.GTP.hisR-tRNA + 11 EF-Tu.GTP.ile1-tRNA + EF-Tu.GTP.ile2-tRNA + 11 EF-Tu.GTP.leu1-tRNA + 11 EF-Tu.GTP.leu2-tRNA + 5 EF-Tu.GTP.leuU-tRNA + EF-Tu.GTP.leuW-tRNA + 3 EF-Tu.GTP.leuZ-tRNA + 9 EF-Tu.GTP.lys1-tRNA + 7 EF-Tu.GTP.met1-tRNA + 7 EF-Tu.GTP.phe1-tRNA + 2 EF-Tu.GTP.pro1-tRNA + 5 EF-Tu.GTP.pro2-tRNA + 3 EF-Tu.GTP.proL-tRNA + 6 EF-Tu.GTP.proM-tRNA + EF-Tu.GTP.ser1-tRNA + 2 EF-Tu.GTP.ser2-tRNA + 2 EF-Tu.GTP.ser3-tRNA + 3 EF-Tu.GTP.serT-tRNA + 7 EF-Tu.GTP.serV-tRNA + 3 EF-Tu.GTP.thr1-tRNA + EF-Tu.GTP.thr2-tRNA + 5 EF-Tu.GTP.thr3-tRNA + 2 EF-Tu.GTP.thrU-tRNA + 4 EF-Tu.GTP.trpT-tRNA + 7 EF-Tu.GTP.tyr1-tRNA + 9 EF-Tu.GTP.val1-tRNA + 2 EF-Tu.GTP.val2-tRNA + 5 EF-Tu.GTP.val3-tRNA + 1250 mg2 + rib_ini_b3918_1 -> rib_70_elo1_b3918_1_cplx. tl_elo_b3918_1_rib1, no gene assigned.
- 249 H2O + rib_70_elo1_b3918_1_cplx -> 249 EF-G.GDP + 249 EF-Tu.GDP + 14 ala1_tRNA + 4 ala2_tRNA + 15 arg1_tRNA + 3 argX_tRNA + 15 asn1_tRNA + 9 asp1_tRNA + 4 cysT_tRNA + fmet_tRNA + 8 gln1_tRNA + 6 gln2_tRNA + 16 glu1_tRNA + 9 gly1_tRNA + 2 glyT_tRNA + 3 glyU_tRNA + 498 H+ + 6 hisR_tRNA + 11 ile1_tRNA + ile2_tRNA + 11 leu1_tRNA + 11 leu2_tRNA + 5 leuU_tRNA + leuW_tRNA + 3 leuZ_tRNA + 9 lys1_tRNA + 7 met1_tRNA + 1250 mg2 + 7 phe1_tRNA + 498 Phosphate + 2 pro1_tRNA + 5 pro2_tRNA + 3 proL_tRNA + 6 proM_tRNA + rib_70_elo2_b3918_1_cplx + ser1_tRNA + 2 ser2_tRNA + 2 ser3_tRNA + 3 serT_tRNA + 7 serV_tRNA + 3 thr1_tRNA + thr2_tRNA + 5 thr3_tRNA + 2 thrU_tRNA + 4 trpT_tRNA + 7 tyr1_tRNA + 9 val1_tRNA + 2 val2_tRNA + 5 val3_tRNA. tl_elo_b3918_1_rib2, no gene assigned.
- 1750 EF-G.GTP + 98 EF-Tu.GTP.ala1-tRNA + 28 EF-Tu.GTP.ala2-tRNA + 112 EF-Tu.GTP.arg1-tRNA + 21 EF-Tu.GTP.argX-tRNA + 105 EF-Tu.GTP.asn1-tRNA + 63 EF-Tu.GTP.asp1-tRNA + 28 EF-Tu.GTP.cysT-tRNA + 56 EF-Tu.GTP.gln1-tRNA + 42 EF-Tu.GTP.gln2-tRNA + 112 EF-Tu.GTP.glu1-tRNA + 63 EF-Tu.GTP.gly1-tRNA + 14 EF-Tu.GTP.glyT-tRNA + 21 EF-Tu.GTP.glyU-tRNA + 42 EF-Tu.GTP.hisR-tRNA + 77 EF-Tu.GTP.ile1-tRNA + 7 EF-Tu.GTP.ile2-tRNA + 77 EF-Tu.GTP.leu1-tRNA + 77 EF-Tu.GTP.leu2-tRNA + 35 EF-Tu.GTP.leuU-tRNA + 7 EF-Tu.GTP.leuW-tRNA + 21 EF-Tu.GTP.leuZ-tRNA + 63 EF-Tu.GTP.lys1-tRNA + 49 EF-Tu.GTP.met1-tRNA + 49 EF-Tu.GTP.phe1-tRNA + 14 EF-Tu.GTP.pro1-tRNA + 35 EF-Tu.GTP.pro2-tRNA + 21 EF-Tu.GTP.proL-tRNA + 42 EF-Tu.GTP.proM-tRNA + 7 EF-Tu.GTP.ser1-tRNA + 14 EF-Tu.GTP.ser2-tRNA + 14 EF-Tu.GTP.ser3-tRNA + 21 EF-Tu.GTP.serT-tRNA + 49 EF-Tu.GTP.serV-tRNA + 21 EF-Tu.GTP.thr1-tRNA + 7 EF-Tu.GTP.thr2-tRNA + 35 EF-Tu.GTP.thr3-tRNA + 14 EF-Tu.GTP.thrU-tRNA + 28 EF-Tu.GTP.trpT-tRNA + 49 EF-Tu.GTP.tyr1-tRNA + 63 EF-Tu.GTP.val1-tRNA + 14 EF-Tu.GTP.val2-tRNA + 35 EF-Tu.GTP.val3-tRNA + 8750 mg2 + rib_ini_b3918_7 -> rib_70_elo1_b3918_7_cplx. tl_elo_b3918_7_rib1, no gene assigned.
- 1743 H2O + rib_70_elo1_b3918_7_cplx -> 1743 EF-G.GDP + 1743 EF-Tu.GDP + 98 ala1_tRNA + 28 ala2_tRNA + 105 arg1_tRNA + 21 argX_tRNA + 105 asn1_tRNA + 63 asp1_tRNA + 28 cysT_tRNA + 7 fmet_tRNA + 56 gln1_tRNA + 42 gln2_tRNA + 112 glu1_tRNA + 63 gly1_tRNA + 14 glyT_tRNA + 21 glyU_tRNA + 3486 H+ + 42 hisR_tRNA + 77 ile1_tRNA + 7 ile2_tRNA + 77 leu1_tRNA + 77 leu2_tRNA + 35 leuU_tRNA + 7 leuW_tRNA + 21 leuZ_tRNA + 63 lys1_tRNA + 49 met1_tRNA + 8750 mg2 + 49 phe1_tRNA + 3486 Phosphate + 14 pro1_tRNA + 35 pro2_tRNA + 21 proL_tRNA + 42 proM_tRNA + rib_70_elo2_b3918_7_cplx + 7 ser1_tRNA + 14 ser2_tRNA + 14 ser3_tRNA + 21 serT_tRNA + 49 serV_tRNA + 21 thr1_tRNA + 7 thr2_tRNA + 35 thr3_tRNA + 14 thrU_tRNA + 28 trpT_tRNA + 49 tyr1_tRNA + 63 val1_tRNA + 14 val2_tRNA + 35 val3_tRNA. tl_elo_b3918_7_rib2, no gene assigned.
- 3810 EF-G.GTP + 660 EF-Tu.GTP.ala1-tRNA + 15 EF-Tu.GTP.ala2-tRNA + 120 EF-Tu.GTP.arg1-tRNA + 135 EF-Tu.GTP.asn1-tRNA + 150 EF-Tu.GTP.asp1-tRNA + 45 EF-Tu.GTP.cysT-tRNA + 135 EF-Tu.GTP.gln1-tRNA + 30 EF-Tu.GTP.gln2-tRNA + 315 EF-Tu.GTP.glu1-tRNA + 330 EF-Tu.GTP.gly1-tRNA + 120 EF-Tu.GTP.hisR-tRNA + 285 EF-Tu.GTP.ile1-tRNA + 240 EF-Tu.GTP.leu1-tRNA + 15 EF-Tu.GTP.leuZ-tRNA + 240 EF-Tu.GTP.lys1-tRNA + 90 EF-Tu.GTP.met1-tRNA + 90 EF-Tu.GTP.phe1-tRNA + 60 EF-Tu.GTP.pro1-tRNA + 30 EF-Tu.GTP.pro2-tRNA + 15 EF-Tu.GTP.proM-tRNA + 15 EF-Tu.GTP.ser1-tRNA + 120 EF-Tu.GTP.ser2-tRNA + 30 EF-Tu.GTP.serV-tRNA + 45 EF-Tu.GTP.thr1-tRNA + 90 EF-Tu.GTP.thr2-tRNA + 30 EF-Tu.GTP.trpT-tRNA + 75 EF-Tu.GTP.tyr1-tRNA + 120 EF-Tu.GTP.val1-tRNA + 165 EF-Tu.GTP.val3-tRNA + 19050 mg2 + rib_ini_b3919_15 -> rib_70_elo1_b3919_15_cplx. tl_elo_b3919_15_rib1, no gene assigned.
- 3795 H2O + rib_70_elo1_b3919_15_cplx -> 3795 EF-G.GDP + 3795 EF-Tu.GDP + 645 ala1_tRNA + 15 ala2_tRNA + 120 arg1_tRNA + 135 asn1_tRNA + 150 asp1_tRNA + 45 cysT_tRNA + 15 fmet_tRNA + 135 gln1_tRNA + 30 gln2_tRNA + 315 glu1_tRNA + 330 gly1_tRNA + 7590 H+ + 120 hisR_tRNA + 285 ile1_tRNA + 240 leu1_tRNA + 15 leuZ_tRNA + 240 lys1_tRNA + 90 met1_tRNA + 19050 mg2 + 90 phe1_tRNA + 7590 Phosphate + 60 pro1_tRNA + 30 pro2_tRNA + 15 proM_tRNA + rib_70_elo2_b3919_15_cplx + 15 ser1_tRNA + 120 ser2_tRNA + 30 serV_tRNA + 45 thr1_tRNA + 90 thr2_tRNA + 30 trpT_tRNA + 75 tyr1_tRNA + 120 val1_tRNA + 165 val3_tRNA. tl_elo_b3919_15_rib2, no gene assigned.
- 254 EF-G.GTP + 44 EF-Tu.GTP.ala1-tRNA + EF-Tu.GTP.ala2-tRNA + 8 EF-Tu.GTP.arg1-tRNA + 9 EF-Tu.GTP.asn1-tRNA + 10 EF-Tu.GTP.asp1-tRNA + 3 EF-Tu.GTP.cysT-tRNA + 9 EF-Tu.GTP.gln1-tRNA + 2 EF-Tu.GTP.gln2-tRNA + 21 EF-Tu.GTP.glu1-tRNA + 22 EF-Tu.GTP.gly1-tRNA + 8 EF-Tu.GTP.hisR-tRNA + 19 EF-Tu.GTP.ile1-tRNA + 16 EF-Tu.GTP.leu1-tRNA + EF-Tu.GTP.leuZ-tRNA + 16 EF-Tu.GTP.lys1-tRNA + 6 EF-Tu.GTP.met1-tRNA + 6 EF-Tu.GTP.phe1-tRNA + 4 EF-Tu.GTP.pro1-tRNA + 2 EF-Tu.GTP.pro2-tRNA + EF-Tu.GTP.proM-tRNA + EF-Tu.GTP.ser1-tRNA + 8 EF-Tu.GTP.ser2-tRNA + 2 EF-Tu.GTP.serV-tRNA + 3 EF-Tu.GTP.thr1-tRNA + 6 EF-Tu.GTP.thr2-tRNA + 2 EF-Tu.GTP.trpT-tRNA + 5 EF-Tu.GTP.tyr1-tRNA + 8 EF-Tu.GTP.val1-tRNA + 11 EF-Tu.GTP.val3-tRNA + 1270 mg2 + rib_ini_b3919_1 -> rib_70_elo1_b3919_1_cplx. tl_elo_b3919_1_rib1, no gene assigned.
- 253 H2O + rib_70_elo1_b3919_1_cplx -> 253 EF-G.GDP + 253 EF-Tu.GDP + 43 ala1_tRNA + ala2_tRNA + 8 arg1_tRNA + 9 asn1_tRNA + 10 asp1_tRNA + 3 cysT_tRNA + fmet_tRNA + 9 gln1_tRNA + 2 gln2_tRNA + 21 glu1_tRNA + 22 gly1_tRNA + 506 H+ + 8 hisR_tRNA + 19 ile1_tRNA + 16 leu1_tRNA + leuZ_tRNA + 16 lys1_tRNA + 6 met1_tRNA + 1270 mg2 + 6 phe1_tRNA + 506 Phosphate + 4 pro1_tRNA + 2 pro2_tRNA + proM_tRNA + rib_70_elo2_b3919_1_cplx + ser1_tRNA + 8 ser2_tRNA + 2 serV_tRNA + 3 thr1_tRNA + 6 thr2_tRNA + 2 trpT_tRNA + 5 tyr1_tRNA + 8 val1_tRNA + 11 val3_tRNA. tl_elo_b3919_1_rib2, no gene assigned.
- 1778 EF-G.GTP + 308 EF-Tu.GTP.ala1-tRNA + 7 EF-Tu.GTP.ala2-tRNA + 56 EF-Tu.GTP.arg1-tRNA + 63 EF-Tu.GTP.asn1-tRNA + 70 EF-Tu.GTP.asp1-tRNA + 21 EF-Tu.GTP.cysT-tRNA + 63 EF-Tu.GTP.gln1-tRNA + 14 EF-Tu.GTP.gln2-tRNA + 147 EF-Tu.GTP.glu1-tRNA + 154 EF-Tu.GTP.gly1-tRNA + 56 EF-Tu.GTP.hisR-tRNA + 133 EF-Tu.GTP.ile1-tRNA + 112 EF-Tu.GTP.leu1-tRNA + 7 EF-Tu.GTP.leuZ-tRNA + 112 EF-Tu.GTP.lys1-tRNA + 42 EF-Tu.GTP.met1-tRNA + 42 EF-Tu.GTP.phe1-tRNA + 28 EF-Tu.GTP.pro1-tRNA + 14 EF-Tu.GTP.pro2-tRNA + 7 EF-Tu.GTP.proM-tRNA + 7 EF-Tu.GTP.ser1-tRNA + 56 EF-Tu.GTP.ser2-tRNA + 14 EF-Tu.GTP.serV-tRNA + 21 EF-Tu.GTP.thr1-tRNA + 42 EF-Tu.GTP.thr2-tRNA + 14 EF-Tu.GTP.trpT-tRNA + 35 EF-Tu.GTP.tyr1-tRNA + 56 EF-Tu.GTP.val1-tRNA + 77 EF-Tu.GTP.val3-tRNA + 8890 mg2 + rib_ini_b3919_7 -> rib_70_elo1_b3919_7_cplx. tl_elo_b3919_7_rib1, no gene assigned.
- 1771 H2O + rib_70_elo1_b3919_7_cplx -> 1771 EF-G.GDP + 1771 EF-Tu.GDP + 301 ala1_tRNA + 7 ala2_tRNA + 56 arg1_tRNA + 63 asn1_tRNA + 70 asp1_tRNA + 21 cysT_tRNA + 7 fmet_tRNA + 63 gln1_tRNA + 14 gln2_tRNA + 147 glu1_tRNA + 154 gly1_tRNA + 3542 H+ + 56 hisR_tRNA + 133 ile1_tRNA + 112 leu1_tRNA + 7 leuZ_tRNA + 112 lys1_tRNA + 42 met1_tRNA + 8890 mg2 + 42 phe1_tRNA + 3542 Phosphate + 28 pro1_tRNA + 14 pro2_tRNA + 7 proM_tRNA + rib_70_elo2_b3919_7_cplx + 7 ser1_tRNA + 56 ser2_tRNA + 14 serV_tRNA + 21 thr1_tRNA + 42 thr2_tRNA + 14 trpT_tRNA + 35 tyr1_tRNA + 56 val1_tRNA + 77 val3_tRNA. tl_elo_b3919_7_rib2, no gene assigned.
- 3458 EF-G.GTP + 168 EF-Tu.GTP.ala1-tRNA + 98 EF-Tu.GTP.ala2-tRNA + 154 EF-Tu.GTP.arg1-tRNA + 42 EF-Tu.GTP.argX-tRNA + 84 EF-Tu.GTP.asn1-tRNA + 168 EF-Tu.GTP.asp1-tRNA + 28 EF-Tu.GTP.cysT-tRNA + 112 EF-Tu.GTP.gln1-tRNA + 42 EF-Tu.GTP.gln2-tRNA + 238 EF-Tu.GTP.glu1-tRNA + 154 EF-Tu.GTP.gly1-tRNA + 42 EF-Tu.GTP.glyT-tRNA + 42 EF-Tu.GTP.glyU-tRNA + 98 EF-Tu.GTP.hisR-tRNA + 84 EF-Tu.GTP.ile1-tRNA + 14 EF-Tu.GTP.ile2-tRNA + 224 EF-Tu.GTP.leu1-tRNA + 28 EF-Tu.GTP.leu2-tRNA + 84 EF-Tu.GTP.leuU-tRNA + 28 EF-Tu.GTP.leuW-tRNA + 84 EF-Tu.GTP.leuZ-tRNA + 168 EF-Tu.GTP.lys1-tRNA + 98 EF-Tu.GTP.met1-tRNA + 98 EF-Tu.GTP.phe1-tRNA + 70 EF-Tu.GTP.pro1-tRNA + 14 EF-Tu.GTP.pro2-tRNA + 56 EF-Tu.GTP.proL-tRNA + 56 EF-Tu.GTP.proM-tRNA + 14 EF-Tu.GTP.ser1-tRNA + 42 EF-Tu.GTP.ser3-tRNA + 112 EF-Tu.GTP.serV-tRNA + 126 EF-Tu.GTP.thr1-tRNA + 14 EF-Tu.GTP.thr2-tRNA + 70 EF-Tu.GTP.thr3-tRNA + 56 EF-Tu.GTP.thrU-tRNA + 56 EF-Tu.GTP.trpT-tRNA + 112 EF-Tu.GTP.tyr1-tRNA + 168 EF-Tu.GTP.val1-tRNA + 84 EF-Tu.GTP.val2-tRNA + 28 EF-Tu.GTP.val3-tRNA + 17290 mg2 + rib_ini_b3924_14 -> rib_70_elo1_b3924_14_cplx. tl_elo_b3924_14_rib1, no gene assigned.
- 3444 H2O + rib_70_elo1_b3924_14_cplx -> 3444 EF-G.GDP + 3444 EF-Tu.GDP + 168 ala1_tRNA + 98 ala2_tRNA + 154 arg1_tRNA + 42 argX_tRNA + 84 asn1_tRNA + 168 asp1_tRNA + 28 cysT_tRNA + 14 fmet_tRNA + 112 gln1_tRNA + 42 gln2_tRNA + 238 glu1_tRNA + 154 gly1_tRNA + 42 glyT_tRNA + 42 glyU_tRNA + 6888 H+ + 98 hisR_tRNA + 84 ile1_tRNA + 14 ile2_tRNA + 224 leu1_tRNA + 28 leu2_tRNA + 84 leuU_tRNA + 28 leuW_tRNA + 84 leuZ_tRNA + 168 lys1_tRNA + 98 met1_tRNA + 17290 mg2 + 98 phe1_tRNA + 6888 Phosphate + 70 pro1_tRNA + 14 pro2_tRNA + 56 proL_tRNA + 56 proM_tRNA + rib_70_elo2_b3924_14_cplx + 14 ser1_tRNA + 42 ser3_tRNA + 112 serV_tRNA + 126 thr1_tRNA + 14 thr2_tRNA + 70 thr3_tRNA + 56 thrU_tRNA + 42 trpT_tRNA + 112 tyr1_tRNA + 168 val1_tRNA + 84 val2_tRNA + 28 val3_tRNA. tl_elo_b3924_14_rib2, no gene assigned.
- 247 EF-G.GTP + 12 EF-Tu.GTP.ala1-tRNA + 7 EF-Tu.GTP.ala2-tRNA + 11 EF-Tu.GTP.arg1-tRNA + 3 EF-Tu.GTP.argX-tRNA + 6 EF-Tu.GTP.asn1-tRNA + 12 EF-Tu.GTP.asp1-tRNA + 2 EF-Tu.GTP.cysT-tRNA + 8 EF-Tu.GTP.gln1-tRNA + 3 EF-Tu.GTP.gln2-tRNA + 17 EF-Tu.GTP.glu1-tRNA + 11 EF-Tu.GTP.gly1-tRNA + 3 EF-Tu.GTP.glyT-tRNA + 3 EF-Tu.GTP.glyU-tRNA + 7 EF-Tu.GTP.hisR-tRNA + 6 EF-Tu.GTP.ile1-tRNA + EF-Tu.GTP.ile2-tRNA + 16 EF-Tu.GTP.leu1-tRNA + 2 EF-Tu.GTP.leu2-tRNA + 6 EF-Tu.GTP.leuU-tRNA + 2 EF-Tu.GTP.leuW-tRNA + 6 EF-Tu.GTP.leuZ-tRNA + 12 EF-Tu.GTP.lys1-tRNA + 7 EF-Tu.GTP.met1-tRNA + 7 EF-Tu.GTP.phe1-tRNA + 5 EF-Tu.GTP.pro1-tRNA + EF-Tu.GTP.pro2-tRNA + 4 EF-Tu.GTP.proL-tRNA + 4 EF-Tu.GTP.proM-tRNA + EF-Tu.GTP.ser1-tRNA + 3 EF-Tu.GTP.ser3-tRNA + 8 EF-Tu.GTP.serV-tRNA + 9 EF-Tu.GTP.thr1-tRNA + EF-Tu.GTP.thr2-tRNA + 5 EF-Tu.GTP.thr3-tRNA + 4 EF-Tu.GTP.thrU-tRNA + 4 EF-Tu.GTP.trpT-tRNA + 8 EF-Tu.GTP.tyr1-tRNA + 12 EF-Tu.GTP.val1-tRNA + 6 EF-Tu.GTP.val2-tRNA + 2 EF-Tu.GTP.val3-tRNA + 1235 mg2 + rib_ini_b3924_1 -> rib_70_elo1_b3924_1_cplx. tl_elo_b3924_1_rib1, no gene assigned.
- 246 H2O + rib_70_elo1_b3924_1_cplx -> 246 EF-G.GDP + 246 EF-Tu.GDP + 12 ala1_tRNA + 7 ala2_tRNA + 11 arg1_tRNA + 3 argX_tRNA + 6 asn1_tRNA + 12 asp1_tRNA + 2 cysT_tRNA + fmet_tRNA + 8 gln1_tRNA + 3 gln2_tRNA + 17 glu1_tRNA + 11 gly1_tRNA + 3 glyT_tRNA + 3 glyU_tRNA + 492 H+ + 7 hisR_tRNA + 6 ile1_tRNA + ile2_tRNA + 16 leu1_tRNA + 2 leu2_tRNA + 6 leuU_tRNA + 2 leuW_tRNA + 6 leuZ_tRNA + 12 lys1_tRNA + 7 met1_tRNA + 1235 mg2 + 7 phe1_tRNA + 492 Phosphate + 5 pro1_tRNA + pro2_tRNA + 4 proL_tRNA + 4 proM_tRNA + rib_70_elo2_b3924_1_cplx + ser1_tRNA + 3 ser3_tRNA + 8 serV_tRNA + 9 thr1_tRNA + thr2_tRNA + 5 thr3_tRNA + 4 thrU_tRNA + 3 trpT_tRNA + 8 tyr1_tRNA + 12 val1_tRNA + 6 val2_tRNA + 2 val3_tRNA. tl_elo_b3924_1_rib2, no gene assigned.
- 1729 EF-G.GTP + 84 EF-Tu.GTP.ala1-tRNA + 49 EF-Tu.GTP.ala2-tRNA + 77 EF-Tu.GTP.arg1-tRNA + 21 EF-Tu.GTP.argX-tRNA + 42 EF-Tu.GTP.asn1-tRNA + 84 EF-Tu.GTP.asp1-tRNA + 14 EF-Tu.GTP.cysT-tRNA + 56 EF-Tu.GTP.gln1-tRNA + 21 EF-Tu.GTP.gln2-tRNA + 119 EF-Tu.GTP.glu1-tRNA + 77 EF-Tu.GTP.gly1-tRNA + 21 EF-Tu.GTP.glyT-tRNA + 21 EF-Tu.GTP.glyU-tRNA + 49 EF-Tu.GTP.hisR-tRNA + 42 EF-Tu.GTP.ile1-tRNA + 7 EF-Tu.GTP.ile2-tRNA + 112 EF-Tu.GTP.leu1-tRNA + 14 EF-Tu.GTP.leu2-tRNA + 42 EF-Tu.GTP.leuU-tRNA + 14 EF-Tu.GTP.leuW-tRNA + 42 EF-Tu.GTP.leuZ-tRNA + 84 EF-Tu.GTP.lys1-tRNA + 49 EF-Tu.GTP.met1-tRNA + 49 EF-Tu.GTP.phe1-tRNA + 35 EF-Tu.GTP.pro1-tRNA + 7 EF-Tu.GTP.pro2-tRNA + 28 EF-Tu.GTP.proL-tRNA + 28 EF-Tu.GTP.proM-tRNA + 7 EF-Tu.GTP.ser1-tRNA + 21 EF-Tu.GTP.ser3-tRNA + 56 EF-Tu.GTP.serV-tRNA + 63 EF-Tu.GTP.thr1-tRNA + 7 EF-Tu.GTP.thr2-tRNA + 35 EF-Tu.GTP.thr3-tRNA + 28 EF-Tu.GTP.thrU-tRNA + 28 EF-Tu.GTP.trpT-tRNA + 56 EF-Tu.GTP.tyr1-tRNA + 84 EF-Tu.GTP.val1-tRNA + 42 EF-Tu.GTP.val2-tRNA + 14 EF-Tu.GTP.val3-tRNA + 8645 mg2 + rib_ini_b3924_7 -> rib_70_elo1_b3924_7_cplx. tl_elo_b3924_7_rib1, no gene assigned.
- 1722 H2O + rib_70_elo1_b3924_7_cplx -> 1722 EF-G.GDP + 1722 EF-Tu.GDP + 84 ala1_tRNA + 49 ala2_tRNA + 77 arg1_tRNA + 21 argX_tRNA + 42 asn1_tRNA + 84 asp1_tRNA + 14 cysT_tRNA + 7 fmet_tRNA + 56 gln1_tRNA + 21 gln2_tRNA + 119 glu1_tRNA + 77 gly1_tRNA + 21 glyT_tRNA + 21 glyU_tRNA + 3444 H+ + 49 hisR_tRNA + 42 ile1_tRNA + 7 ile2_tRNA + 112 leu1_tRNA + 14 leu2_tRNA + 42 leuU_tRNA + 14 leuW_tRNA + 42 leuZ_tRNA + 84 lys1_tRNA + 49 met1_tRNA + 8645 mg2 + 49 phe1_tRNA + 3444 Phosphate + 35 pro1_tRNA + 7 pro2_tRNA + 28 proL_tRNA + 28 proM_tRNA + rib_70_elo2_b3924_7_cplx + 7 ser1_tRNA + 21 ser3_tRNA + 56 serV_tRNA + 63 thr1_tRNA + 7 thr2_tRNA + 35 thr3_tRNA + 28 thrU_tRNA + 21 trpT_tRNA + 56 tyr1_tRNA + 84 val1_tRNA + 42 val2_tRNA + 14 val3_tRNA. tl_elo_b3924_7_rib2, no gene assigned.
- 6365 EF-G.GTP + 608 EF-Tu.GTP.ala1-tRNA + 133 EF-Tu.GTP.ala2-tRNA + 437 EF-Tu.GTP.arg1-tRNA + 19 EF-Tu.GTP.argU-tRNA + 266 EF-Tu.GTP.asn1-tRNA + 475 EF-Tu.GTP.asp1-tRNA + 57 EF-Tu.GTP.cysT-tRNA + 114 EF-Tu.GTP.gln1-tRNA + 19 EF-Tu.GTP.gln2-tRNA + 399 EF-Tu.GTP.glu1-tRNA + 646 EF-Tu.GTP.gly1-tRNA + 38 EF-Tu.GTP.glyT-tRNA + 19 EF-Tu.GTP.glyU-tRNA + 76 EF-Tu.GTP.hisR-tRNA + 532 EF-Tu.GTP.ile1-tRNA + 380 EF-Tu.GTP.leu1-tRNA + 38 EF-Tu.GTP.leu2-tRNA + 152 EF-Tu.GTP.leuU-tRNA + 38 EF-Tu.GTP.leuZ-tRNA + 285 EF-Tu.GTP.lys1-tRNA + 247 EF-Tu.GTP.met1-tRNA + 76 EF-Tu.GTP.phe1-tRNA + 171 EF-Tu.GTP.pro1-tRNA + 38 EF-Tu.GTP.proM-tRNA + 38 EF-Tu.GTP.ser1-tRNA + 38 EF-Tu.GTP.ser2-tRNA + 57 EF-Tu.GTP.serT-tRNA + 76 EF-Tu.GTP.serV-tRNA + 171 EF-Tu.GTP.thr1-tRNA + 38 EF-Tu.GTP.thr2-tRNA + 95 EF-Tu.GTP.thr3-tRNA + 19 EF-Tu.GTP.trpT-tRNA + 95 EF-Tu.GTP.tyr1-tRNA + 247 EF-Tu.GTP.val1-tRNA + 133 EF-Tu.GTP.val2-tRNA + 95 EF-Tu.GTP.val3-tRNA + 31825 mg2 + rib_ini_b3925_19 -> rib_70_elo1_b3925_19_cplx. tl_elo_b3925_19_rib1, no gene assigned.
- 6346 H2O + rib_70_elo1_b3925_19_cplx -> 6346 EF-G.GDP + 6346 EF-Tu.GDP + 608 ala1_tRNA + 133 ala2_tRNA + 437 arg1_tRNA + 19 argU_tRNA + 266 asn1_tRNA + 475 asp1_tRNA + 57 cysT_tRNA + 19 fmet_tRNA + 114 gln1_tRNA + 19 gln2_tRNA + 399 glu1_tRNA + 646 gly1_tRNA + 38 glyT_tRNA + 19 glyU_tRNA + 12692 H+ + 76 hisR_tRNA + 532 ile1_tRNA + 380 leu1_tRNA + 38 leu2_tRNA + 133 leuU_tRNA + 38 leuZ_tRNA + 285 lys1_tRNA + 247 met1_tRNA + 31825 mg2 + 76 phe1_tRNA + 12692 Phosphate + 171 pro1_tRNA + 38 proM_tRNA + rib_70_elo2_b3925_19_cplx + 38 ser1_tRNA + 38 ser2_tRNA + 57 serT_tRNA + 76 serV_tRNA + 171 thr1_tRNA + 38 thr2_tRNA + 95 thr3_tRNA + 19 trpT_tRNA + 95 tyr1_tRNA + 247 val1_tRNA + 133 val2_tRNA + 95 val3_tRNA. tl_elo_b3925_19_rib2, no gene assigned.
- 335 EF-G.GTP + 32 EF-Tu.GTP.ala1-tRNA + 7 EF-Tu.GTP.ala2-tRNA + 23 EF-Tu.GTP.arg1-tRNA + EF-Tu.GTP.argU-tRNA + 14 EF-Tu.GTP.asn1-tRNA + 25 EF-Tu.GTP.asp1-tRNA + 3 EF-Tu.GTP.cysT-tRNA + 6 EF-Tu.GTP.gln1-tRNA + EF-Tu.GTP.gln2-tRNA + 21 EF-Tu.GTP.glu1-tRNA + 34 EF-Tu.GTP.gly1-tRNA + 2 EF-Tu.GTP.glyT-tRNA + EF-Tu.GTP.glyU-tRNA + 4 EF-Tu.GTP.hisR-tRNA + 28 EF-Tu.GTP.ile1-tRNA + 20 EF-Tu.GTP.leu1-tRNA + 2 EF-Tu.GTP.leu2-tRNA + 8 EF-Tu.GTP.leuU-tRNA + 2 EF-Tu.GTP.leuZ-tRNA + 15 EF-Tu.GTP.lys1-tRNA + 13 EF-Tu.GTP.met1-tRNA + 4 EF-Tu.GTP.phe1-tRNA + 9 EF-Tu.GTP.pro1-tRNA + 2 EF-Tu.GTP.proM-tRNA + 2 EF-Tu.GTP.ser1-tRNA + 2 EF-Tu.GTP.ser2-tRNA + 3 EF-Tu.GTP.serT-tRNA + 4 EF-Tu.GTP.serV-tRNA + 9 EF-Tu.GTP.thr1-tRNA + 2 EF-Tu.GTP.thr2-tRNA + 5 EF-Tu.GTP.thr3-tRNA + EF-Tu.GTP.trpT-tRNA + 5 EF-Tu.GTP.tyr1-tRNA + 13 EF-Tu.GTP.val1-tRNA + 7 EF-Tu.GTP.val2-tRNA + 5 EF-Tu.GTP.val3-tRNA + 1675 mg2 + rib_ini_b3925_1 -> rib_70_elo1_b3925_1_cplx. tl_elo_b3925_1_rib1, no gene assigned.
- 334 H2O + rib_70_elo1_b3925_1_cplx -> 334 EF-G.GDP + 334 EF-Tu.GDP + 32 ala1_tRNA + 7 ala2_tRNA + 23 arg1_tRNA + argU_tRNA + 14 asn1_tRNA + 25 asp1_tRNA + 3 cysT_tRNA + fmet_tRNA + 6 gln1_tRNA + gln2_tRNA + 21 glu1_tRNA + 34 gly1_tRNA + 2 glyT_tRNA + glyU_tRNA + 668 H+ + 4 hisR_tRNA + 28 ile1_tRNA + 20 leu1_tRNA + 2 leu2_tRNA + 7 leuU_tRNA + 2 leuZ_tRNA + 15 lys1_tRNA + 13 met1_tRNA + 1675 mg2 + 4 phe1_tRNA + 668 Phosphate + 9 pro1_tRNA + 2 proM_tRNA + rib_70_elo2_b3925_1_cplx + 2 ser1_tRNA + 2 ser2_tRNA + 3 serT_tRNA + 4 serV_tRNA + 9 thr1_tRNA + 2 thr2_tRNA + 5 thr3_tRNA + trpT_tRNA + 5 tyr1_tRNA + 13 val1_tRNA + 7 val2_tRNA + 5 val3_tRNA. tl_elo_b3925_1_rib2, no gene assigned.